Aminoacyl-tRNA biosynthesis in Clostridiales bacterium UBA1701 / Clostridia bacterium CIM:MAG 26 (metagenomic species pangenome msp_0689)
Subsystem of Gut microbiome atlas model msp_0689, a genome-scale metabolic model of Clostridiales bacterium UBA1701 / Clostridia bacterium CIM:MAG 26 (metagenomic species pangenome msp_0689). It holds 18 reactions.
The model file names no subsystems; reactions are grouped by the subsystem or pathway that their identifiers have in BiGG, VMH, KEGG or MetaCyc, so a group may be only a fragment of its pathway.

1. L-Tyrosine:tRNA(Tyr) ligase (AMP-forming) (rxn06280), EC 6.1.1.1
   ATP + H+ + L-Tyrosine + tRNA(Tyr) → PPi + AMP + L-Tyrosyl-tRNA(Tyr)  (cytosol)

2. L-Alanine:tRNA(Ala) ligase (AMP-forming) (rxn06300), EC 6.1.1.7
   ATP + L-Alanine + H+ + tRNA(Ala) → PPi + AMP + L-Alanyl-tRNA  (cytosol)

3. L-Arginine:tRNA(Arg) ligase (AMP-forming) (rxn06432), EC 6.1.1.19
   ATP + L-Arginine + H+ + tRNA(Arg) → PPi + AMP + L-Arginyl-tRNA  (cytosol)

4. L-Asparagine:tRNA(Asn) ligase (AMP-forming) (rxn06434), EC 6.1.1.22
   ATP + H+ + L-Asparagine + tRNA(Asn) → PPi + AMP + Asn-tRNA(Asn)  (cytosol)

5. L-Cysteine:tRNA(Cys) ligase (AMP-forming) (rxn06435), EC 6.1.1.16
   ATP + H+ + L-Cysteine + tRNA(Cys) → PPi + AMP + L-Cysteinyl-tRNA(Cys)  (cytosol)

6. L-Glutamine:tRNA(Gln) ligase (AMP-forming) (rxn06437), EC 6.1.1.18
   ATP + L-Glutamine + H+ + tRNA(Gln) → PPi + AMP + Gln-tRNA(Gln)  (cytosol)

7. Glycine:tRNA(Gly) ligase (AMP-forming) (rxn06438), EC 6.1.1.14
   ATP + Glycine + H+ + tRNA(Gly) → PPi + AMP + Glycyl-tRNA(Gly)  (cytosol)

8. L-Histidine:tRNA(His) ligase (AMP-forming) (rxn06439), EC 6.1.1.21
   ATP + H+ + L-Histidine + tRNA(His) → PPi + AMP + L-Histidyl-tRNA(His)  (cytosol)

9. L-Isoleucine:tRNA(Ile) ligase (AMP-forming) (rxn06440), EC 6.1.1.5
   ATP + H+ + L-Isoleucine + tRNA(Ile) → PPi + AMP + L-Isoleucyl-tRNA(Ile)  (cytosol)

10. L-Leucine:tRNA(Leu) ligase (AMP-forming) (rxn06441), EC 6.1.1.4
   ATP + H+ + L-Leucine + tRNA(Leu) → PPi + AMP + L-Leucyl-tRNA  (cytosol)

11. L-Methionine:tRNAMet ligase (AMP-forming) (rxn06443), EC 6.1.1.10
   ATP + L-Methionine + H+ + tRNA(Met) → PPi + AMP + L-Methionyl-tRNA  (cytosol)

12. L-Phenylalanine:tRNA(Ala) ligase (AMP-forming) (rxn06444), EC 6.1.1.20
   ATP + L-Phenylalanine + H+ + tRNA(Phe) → PPi + AMP + L-Phenylalanyl-tRNA(Phe)  (cytosol)

13. L-Proline:tRNA(Pro) ligase (AMP-forming) (rxn06445), EC 6.1.1.15
   ATP + H+ + L-Proline + tRNA(Pro) → PPi + AMP + L-Prolyl-tRNA(Pro)  (cytosol)

14. L-Serine:tRNA(Ser) ligase (AMP-forming) (rxn06446), EC 6.1.1.11
   ATP + L-Serine + tRNA(Ser) → PPi + AMP + L-Seryl-tRNA(Ser)  (cytosol)

15. L-Threonine:tRNA(Thr) ligase (AMP-forming) (rxn06447), EC 6.1.1.3
   ATP + L-Threonine + tRNA(Thr) → PPi + AMP + L-Threonyl-tRNA(Thr)  (cytosol)

16. L-Tryptophan -tRNA(Trp) ligase (AMP-forming) (rxn06448), EC 6.1.1.2
   ATP + L-Tryptophan + H+ + tRNA(Trp) → PPi + AMP + L-Tryptophanyl-tRNA(Trp)  (cytosol)

17. L-Valine:tRNAVal ligase (AMP-forming) (rxn06449), EC 6.1.1.9
   ATP + H+ + L-Valine + tRNA(Val) → PPi + AMP + L-Valyl-tRNA(Val)  (cytosol)

18. L-Aspartate:tRNA(Asp) ligase (AMP-forming) (rxn06936), EC 6.1.1.12, 6.1.1.23
   ATP + L-Aspartate + H+ + tRNA(Asp) → PPi + AMP + L-Aspartyl-tRNA(Asp)  (cytosol)